pyrimidine conversions in an organism or community that the file does not name
Subsystem of MEint10152Balanced (celawson87/reverseEcology), a genome-scale metabolic model of an organism or community that the file does not name. It holds 7 reactions and 4 genes.

1. P1,P4-Bis(5'-nucleosyl)-tetraphosphate nucleotidohydrolase, EC 3.6.1.17
   H2O + UppppU → UMP + UTP  (cytoplasm)
   Genes: kb|g.236126.CDS.1131

2. UTP:ammonia ligase(ADP-forming), EC 6.3.4.2
   ATP + NH3 + UTP ⇌ 2 H+ + ADP + Phosphate + CTP  (cytoplasm)
   Genes: kb|g.236126.CDS.1083

3. UTP:ammonia ligase(ADP-forming), EC 6.3.4.2
   ATP + H2O + L-Glutamine + UTP → 2 H+ + ADP + Phosphate + CTP + L-Glutamate  (cytoplasm)
   Genes: kb|g.236126.CDS.1083

4. ATP:CMP phosphotransferase, EC 2.7.4.14
   ATP + dCMP ⇌ ADP + dCDP  (cytoplasm)
   Genes: kb|g.236126.CDS.1075

5. ATP:dTMP phosphotransferase, EC 2.7.4.12, 2.7.4.9
   ATP + dTMP ⇌ ADP + dTDP  (cytoplasm)
   Genes: kb|g.236126.CDS.281

6. ATP:CMP phosphotransferase, EC 2.7.4.14
   ATP + CMP ⇌ ADP + CDP  (cytoplasm)
   Genes: kb|g.236126.CDS.1075

7. ITP:cytidine 5'-phosphotransferase, EC 2.7.1.48
   Cytidine + ITP ⇌ CMP + IDP  (cytoplasm)
   Genes: kb|g.236126.CDS.1075